Cardiolipin Biosynthesis CL(12:0/i-19:0/21:0/22:0) (SMP0269102)

Organism: Mus musculus
Category: Metabolite Pathway / Metabolic

Description:
Cardiolipin (CL) is an important component of the inner mitochondrial membrane where it constitutes about 20% of the total lipid composition. It is essential for the optimal function of numerous enzymes that are involved in mitochondrial energy metabolism (Wikipedia). Cardiolipin biosynthesis occurs mainly in the mitochondria, but there also exists an alternative synthesis route for CDP-diacylglycerol that takes place in the endoplasmic reticulum. This second route may supplement this pathway. All membrane-localized enzymes are coloured dark green in the image. First, dihydroxyacetone phosphate (or glycerone phosphate) from glycolysis is used by the cytosolic enzyme glycerol-3-phosphate dehydrogenase [NAD(+)] to synthesize sn-glycerol 3-phosphate. Second, the mitochondrial outer membrane enzyme glycerol-3-phosphate acyltransferase esterifies an acyl-group to the sn-1 position of sn-glycerol 3-phosphate to form 1-acyl-sn-glycerol 3-phosphate (lysophosphatidic acid or LPA). Third, the enzyme 1-acyl-sn-glycerol-3-phosphate acyltransferase converts LPA into phosphatidic acid (PA or 1,2-diacyl-sn-glycerol 3-phosphate) by esterifying an acyl-group to the sn-2 position of the glycerol backbone. PA is then transferred to the inner mitochondrial membrane to continue cardiolipin synthesis. Fourth, magnesium-dependent phosphatidate cytidylyltransferase catalyzes the conversion of PA into CDP-diacylglycerol. Fifth, CDP-diacylglycerol--glycerol-3-phosphate 3-phosphatidyltransferase synthesizes phosphatidylglycerophosphate (PGP). Sixth, phosphatidylglycerophosphatase and protein-tyrosine phosphatase dephosphorylates PGP to form phosphatidylglycerol (PG). Last, cardiolipin synthase catalyzes the synthesis of cardiolipin by transferring a phosphatidyl group from a second CDP-diacylglycerol to PG. It requires a divalent metal cation cofactor.

References:
PMID 3027100, PMID 3755721, PMID 3015943, PMID 1721057, PMID 16682971, PMID 16141072